One subsystem of Path2Models BMID000000142163, a genome-scale metabolic model of Turneriella parva (strain ATCC BAA-1111 / DSM 21527 / NCTC 11395 / H): 5 reactions and 15 genes.
The model assigns no subsystems; reactions are grouped by the KEGG pathway of their KEGG reaction, so a group may be only a fragment of its pathway. Arrows are two-way because the pipeline did not curate directions.

reaction | equation | compartment | EC | gene rule | PMID
R07763 | H(+) + 3-Oxostearoyl-[acp] + NADPH <-> 3-Hydroxyoctadecanoyl-[acp] + NADP(+) | intracellular | 1.1.1.100 | Turpa_0148 or Turpa_1688 or Turpa_2755 or Turpa_2841 | -
R07759 | H(+) + 3-oxooctadecanoyl-CoA(4-) + NADPH <-> 3-hydroxyoctadecanoyl-CoA(4-) + NADP(+) | intracellular | 1.1.1.-, 1.1.1.211, 1.1.1.330 | Turpa_0148 or Turpa_1688 or Turpa_2755 or Turpa_2841 | -
Acyl-[acyl-carrier-protein],hydrogen-donor:oxygen oxidoreductase | Oleoyl-[acyl-carrier protein] + 2 H2O + an oxidized electron acceptor <-> Octadecanoyl-[acyl-carrier protein] + AH2 + dioxygen | intracellular | 1.14.19.2 | Turpa_0195 or Turpa_1642 or Turpa_3161 | -
steroyl-CoA,hydrogen-donor:oxygen oxidoreductase | 2 H(+) + 2 ferrocytochrome b5 + stearoyl-CoA(4-) + dioxygen <-> 2 ferricytochrome b5 + 2 H2O + oleoyl-CoA(4-) | intracellular | 1.14.19.1 | Turpa_0195 or Turpa_1642 or Turpa_3161 | -
Palmitoyl-CoA hydrolase | H2O + palmitoyl-CoA <-> H(+) + palmitate + CoA | intracellular | 3.1.2.2, 3.1.2.22 | Turpa_0107 or Turpa_0199 or Turpa_0676 or Turpa_1548 or Turpa_1760 or Turpa_1960 or Turpa_2038 or Turpa_3702 | -

Genes: Turpa_0148, Turpa_1688, Turpa_2755, Turpa_2841, Turpa_0195, Turpa_1642, Turpa_3161, Turpa_0107, Turpa_0199, Turpa_0676, Turpa_1548, Turpa_1760, Turpa_1960, Turpa_2038, Turpa_3702

Subsystem: Biosynthesis of unsaturated fatty acids